Kavšček2015 - Genome-scale metabolic model of Yarrowia lipolytica (iMK735) (27410/group-assingment-team-10): Threonine and Lysine Metabolism
Organism: Yarrowia lipolytica CLIB122
19 reactions and 16 genes.

reaction | equation | compartment | EC | gene rule | PMID
4HTHRS: 4 Hydroxy L threonine synthase | H2O + O Phospho 4 hydroxy L threonine -> 4 Hydroxy L threonine + Phosphate | cytosol | 4.2.3.1 | YALI0F23221g | -
AATA: 2 aminoadipate transaminase | 2 Oxoadipate + L Glutamate <-> L 2 Aminoadipate + 2 Oxoglutarate | cytosol | 2.6.1.39 | - | -
AASAD1: L aminoadipate semialdehyde dehydrogenase NADPH | L 2 Aminoadipate + ATP + H + Nicotinamide adenine dinucleotide phosphate reduced -> L 2 Aminoadipate 6 semialdehyde + AMP + Nicotinamide adenine dinucleotide phosphate + Diphosphate | cytosol | 1.2.1.31 | YALI0E06457g | -
SACCD1: saccharopine dehydrogenase NADP L glutamate forming | L 2 Aminoadipate 6 semialdehyde + L Glutamate + H + Nicotinamide adenine dinucleotide phosphate reduced <-> H2O + Nicotinamide adenine dinucleotide phosphate + L Saccharopine | cytosol | 1.5.1.10 | YALI0D22891g | -
SACCD2: saccharopine dehydrogenase NAD L lysine forming | H2O + Nicotinamide adenine dinucleotide + L Saccharopine <-> 2 Oxoglutarate + H + L Lysine + Nicotinamide adenine dinucleotide reduced | cytosol | 1.5.1.7 | YALI0B15444g | -
LYSTRS: Lysyl tRNA synthetase | ATP + L Lysine + tRNA Lys -> AMP + L Lysine tRNA Lys + Diphosphate | cytosol | 6.1.1.6 | YALI0F16291g and YALI0D23639g | -
AASAD2: L aminoadipate semialdehyde dehydrogenase NADH | L 2 Aminoadipate + ATP + H + Nicotinamide adenine dinucleotide reduced -> L 2 Aminoadipate 6 semialdehyde + AMP + Nicotinamide adenine dinucleotide + Diphosphate | cytosol | 1.2.1.31 | YALI0E06457g | -
LYSTRSm: Lysyl tRNA synthetase mitochondrial | ATP + L Lysine + tRNA Lys -> AMP + L Lysine tRNA Lys + Diphosphate | mitochondria | 6.1.1.6 | YALI0F16291g and YALI0D23639g | -
MCITDm: 2 methylcitrate dehydratase mitochondrial | 2 Hydroxybutane 1 2 4 tricarboxylate <-> But 1 ene 1 2 4 tricarboxylate + H2O | mitochondria | 4.2.1.79 | YALI0F02497g | -
HACNHm: homoacontinate hydratase mitochondrial | But 1 ene 1 2 4 tricarboxylate + H2O <-> Homoisocitrate | mitochondria | 4.2.1.36 | YALI0E02728g | -
HICITDm: homoisocitrate dehydrogenase | Homoisocitrate + Nicotinamide adenine dinucleotide <-> H + Nicotinamide adenine dinucleotide reduced + Oxaloglutarate | mitochondria | 1.1.1.155 | YALI0D10593g | -
OXAGm: non enzymatic reaction | H + Oxaloglutarate <-> 2 Oxoadipate + CO2 | mitochondria | 1.1.1.286, 1.1.1.87 | - | -
THRA: Threonine aldolase | Acetaldehyde + Glycine -> L Threonine | cytosol | 4.1.2.5 | YALI0A21417g | -
THRD_L: L threonine deaminase | L Threonine -> 2 Oxobutanoate + Ammonium | cytosol | 4.3.1.19 | YALI0E10307g or YALI0B19360g | -
THRTRS: Threonyl tRNA synthetase | ATP + L Threonine + tRNA Thr -> AMP + Diphosphate + L Threonyl tRNA Thr | cytosol | 6.1.1.3 | YALI0F11231g | -
THRD_Lm: L threonine deaminase mitochondrial | L Threonine -> 2 Oxobutanoate + Ammonium | mitochondria | 4.3.1.19 | YALI0D02497g | -
THRS: threonine synthase | H2O + O Phospho L homoserine -> Phosphate + L Threonine | cytosol | 4.2.3.1 | YALI0F23221g | -
THRTRSm: threonyl tRNA synthetase mitochondrial | ATP + L Threonine + tRNA Thr -> AMP + Diphosphate + L Threonyl tRNA Thr | mitochondria | 6.1.1.3 | YALI0A09427g | -
oxogludeh_e_: oxoglutarate dehydrogenase YL | 2 Oxoadipate + Coenzyme A + Nicotinamide adenine dinucleotide <-> glutaryl CoA + CO2 + Nicotinamide adenine dinucleotide reduced + H | cytosol | 1.2.4.2 | YALI0E33517g | -